# Cardiolipin Biosynthesis CL(22:5(7Z,10Z,13Z,16Z,19Z)/18:2(9Z,12Z)/16:0/20:4(5Z,8Z,11Z,14Z)) (SMP0705421)

Organism: Rattus norvegicus
Category: Metabolite Pathway / Metabolic

## Description
Cardiolipin (CL) is an important component of the inner mitochondrial membrane where it constitutes about 20% of the total lipid composition. It is essential for the optimal function of numerous enzymes that are involved in mitochondrial energy metabolism (Wikipedia). Cardiolipin biosynthesis occurs mainly in the mitochondria, but there also exists an alternative synthesis route for CDP-diacylglycerol that takes place in the endoplasmic reticulum. This second route may supplement this pathway. All membrane-localized enzymes are coloured dark green in the image. First, dihydroxyacetone phosphate (or glycerone phosphate) from glycolysis is used by the cytosolic enzyme glycerol-3-phosphate dehydrogenase [NAD(+)] to synthesize sn-glycerol 3-phosphate. Second, the mitochondrial outer membrane enzyme glycerol-3-phosphate acyltransferase esterifies an acyl-group to the sn-1 position of sn-glycerol 3-phosphate to form 1-acyl-sn-glycerol 3-phosphate (lysophosphatidic acid or LPA). Third, the enzyme 1-acyl-sn-glycerol-3-phosphate acyltransferase converts LPA into phosphatidic acid (PA or 1,2-diacyl-sn-glycerol 3-phosphate) by esterifying an acyl-group to the sn-2 position of the glycerol backbone. PA is then transferred to the inner mitochondrial membrane to continue cardiolipin synthesis. Fourth, magnesium-dependent phosphatidate cytidylyltransferase catalyzes the conversion of PA into CDP-diacylglycerol. Fifth, CDP-diacylglycerol--glycerol-3-phosphate 3-phosphatidyltransferase synthesizes phosphatidylglycerophosphate (PGP). Sixth, phosphatidylglycerophosphatase and protein-tyrosine phosphatase dephosphorylates PGP to form phosphatidylglycerol (PG). Last, cardiolipin synthase catalyzes the synthesis of cardiolipin by transferring a phosphatidyl group from a second CDP-diacylglycerol to PG. It requires a divalent metal cation cofactor.

## References
PMID 15057822, PMID 22673903, PMID 15489334, PMID 15632090